39496.0 (lanl/friendlyNets): glycine biosynthesis II
Organism: Eubacterium ventriosum
3 reactions.
The model file names no subsystems; reactions are grouped by the subsystem or pathway that their identifiers have in BiGG, VMH, KEGG or MetaCyc, so a group may be only a fragment of its pathway.

reaction | equation | compartment | EC | gene rule | PMID
rxn25042_c0: RXN-8629 | DIHYDROLIPOYL-GCVH + NAD → PROTEIN-LIPOYLLYSINE + NADH + H+ | cytosol | 1.8.1.4 | - | -
rxn19764_c0: glycine:H-protein-lipoyllysine oxidoreductase (decarboxylating, acceptor-amino-methylating) | Glycine + H+ + PROTEIN-LIPOYLLYSINE → CO2 + AMINOMETHYLDIHYDROLIPOYL-GCVH | cytosol | 1.4.4.2 | - | -
rxn19766_c0: [protein]-8-S-aminomethyldihydrolipoyllysine:tetrahydrofolate aminomethyltransferase (ammonia-forming) | AMINOMETHYLDIHYDROLIPOYL-GCVH + Tetrahydrofolate → NH3 + 5-10-Methylenetetrahydrofolate + DIHYDROLIPOYL-GCVH | cytosol | 2.1.2.10 | - | -